Pathway: Taurine and hypotaurine metabolism - Leclercia sp. W6
KEGG pathway ley00430
Organism: Leclercia sp. W6 (Prokaryotes > Bacteria > Enterobacteria > Leclercia)
Derived from the reference map by orthology, which does not show that the pathway is active here.
Class: Metabolism > Metabolism of other amino acids

Phosphate acetyltransferase-acetate kinase pathway, acetyl-CoA => acetate (module M00579, complete in this genome)
Step 1: Acetyl-CoA <=> Acetyl phosphate. Acetyl-CoA + Orthophosphate <=> CoA + Acetyl phosphate (R00230, EC 2.3.1.8). Catalysed by phosphate acetyltransferase: DVA43_01650.
Step 2: Acetyl phosphate <=> Acetate. ATP + Acetate <=> ADP + Acetyl phosphate (R00315, EC 2.7.2.1). Catalysed by acetate kinase: DVA43_01655.

Further reactions
- Taurine => 5-L-Glutamyl-taurine. (5-L-Glutamyl)-peptide + Taurine <=> Peptide + 5-L-Glutamyl-taurine (R01687, EC 2.3.2.2). Catalysed by gamma-glutamyltranspeptidase / glutathione hydrolase: DVA43_19555.
- Taurine => Aminoacetaldehyde + Sulfite. Taurine + 2-Oxoglutarate + Oxygen <=> Sulfite + Aminoacetaldehyde + Succinate + CO2 (R05320, EC 1.14.11.17). Catalysed by taurine dioxygenase: DVA43_13040.

Modules complete in this genome
- Phosphate acetyltransferase-acetate kinase pathway, acetyl-CoA => acetate (M00579)
